Cysteine and methionine metabolism in Lactobacillus crispatus
Subsystem of Lactobacillus crispatus strain C037 (Tjmoutinho/Lactobacillus), a genome-scale metabolic model of Lactobacillus crispatus. It holds 10 reactions and 8 genes.
The model file names no subsystems; reactions are grouped by the subsystem or pathway that their identifiers have in BiGG, VMH, KEGG or MetaCyc, so a group may be only a fragment of its pathway.

reaction | equation | compartment | EC | gene rule | PMID
Methylthioadenosine methylthioribohydrolase | H2O + 5-Methylthioadenosine <-> Adenine + 5-Methylthio-D-ribose | cytosol | 3.2.2.16, 3.2.2.9 | 47770__SBML_DOT*SBML_DOT__peg_._935 and 47770__SBML_DOT*SBML_DOT__peg_._935 | -
S-Adenosyl-L-homocysteine homocysteinylribohydrolase | H2O + S-Adenosyl-homocysteine <-> Adenine + S-Ribosylhomocysteine | cytosol | 3.2.2.9 | 47770__SBML_DOT*SBML_DOT__peg_._935 and 47770__SBML_DOT*SBML_DOT__peg_._935 | -
O-acetyl-L-homoserine acetate-lyase (L-homocysteine forming) | H2S2O3 + O-Acetyl-L-homoserine + trdrd -> Acetate + H+ + Sulfite + Homocysteine + trdox | cytosol | - | 47770__SBML_DOT*SBML_DOT__peg_._1650 | -
O-Acetyl-L-homoserine succinate-lyase (adding cysteine) | L-Cysteine + O-Acetyl-L-homoserine <-> Acetate + H+ + Cystathionine | cytosol | 2.5.1.48 | 47770__SBML_DOT*SBML_DOT__peg_._1650 | -
S-Adenosyl-L-methionine:L-homocysteine S-methyltransferase | S-Adenosyl-L-methionine + Homocysteine -> S-Adenosyl-homocysteine + L-Methionine + H+ | cytosol | 2.1.1.10 | 47770__SBML_DOT*SBML_DOT__peg_._793 | -
ATP:L-methionine S-adenosyltransferase | H2O + ATP + L-Methionine -> Phosphate + PPi + S-Adenosyl-L-methionine + H+ | cytosol | 2.5.1.6 | 47770__SBML_DOT*SBML_DOT__peg_._543 | -
L-Cysteine hydrogen-sulfide-lyase (deaminating; pyruvate-forming) | H2O + L-Cysteine -> NH3 + Pyruvate + H+ + H2S | cytosol | 4.1.99.1, 4.4.1.1, 4.4.1.28 | 47770__SBML_DOT*SBML_DOT__peg_._1649 | -
O-acetyl-L-homoserine:hydrogen sulfide S-(3-amino-3-carboxypropyl)transferase | H2S + O-Acetyl-L-homoserine -> Acetate + Homocysteine | cytosol | 2.5.1.49, 4.2.99.10 | 47770__SBML_DOT*SBML_DOT__peg_._1650 | -
O-Succinyl-L-homoserine succinate-lyase (deaminating; 2-oxobutanoate-forming) | H2O + O-Succinyl-L-homoserine -> NH3 + Succinate + H+ + 2-Oxobutyrate | cytosol | 2.5.1.48, 4.3.1.- | 47770__SBML_DOT*SBML_DOT__peg_._1650 | -
3-Mercaptolactate:NAD+ oxidoreductase | NAD + 3-Mercaptolactate <-> NADH + H+ + Mercaptopyruvate | cytosol | 1.1.1.27 | 47770__SBML_DOT*SBML_DOT__peg_._1345 or 47770__SBML_DOT*SBML_DOT__peg_._1612 or 47770__SBML_DOT*SBML_DOT__peg_._1902 | -

Genes: 47770__SBML_DOT*SBML_DOT__peg_._935, 47770__SBML_DOT*SBML_DOT__peg_._793, 47770__SBML_DOT*SBML_DOT__peg_._1650, 47770__SBML_DOT*SBML_DOT__peg_._1649, 47770__SBML_DOT*SBML_DOT__peg_._543, 47770__SBML_DOT*SBML_DOT__peg_._1345, 47770__SBML_DOT*SBML_DOT__peg_._1612, 47770__SBML_DOT*SBML_DOT__peg_._1902